Exchange/demand reaction in Streptococcus sp SK140
Subsystem of AGORA2 Streptococcus sp SK140, a genome-scale metabolic model of Streptococcus sp SK140, version 2.01. It holds 117 reactions and 111 genes.

reaction | equation | compartment | EC | gene rule | PMID
Demand for ATP, Cytosolic | ATP + H2O → ADP + H+ + phosphate | cytosol | - | - | -
DNA replication | → DNA replication | cytosol | - | HMPREF1116_RS08815 and HMPREF1116_RS11100 and HMPREF1116_RS09845 and HMPREF1116_RS10675 and HMPREF1116_RS09640 and HMPREF1116_RS05525 and unknown gene and HMPREF1116_RS07305 and HMPREF1116_RS09770 and HMPREF1116_RS11040 and HMPREF1116_RS07350 and HMPREF1116_RS09355 and HMPREF1116_RS06600 and HMPREF1116_RS09380 and HMPREF1116_RS11425 and unknown gene and HMPREF1116_RS10715 and HMPREF1116_RS08860 and HMPREF1116_RS06595 and HMPREF1116_RS08810 and HMPREF1116_RS05080 and HMPREF1116_RS06405 and HMPREF1116_RS03330 | -
Protein biosynthesis | → Protein biosynthesis | cytosol | - | HMPREF1116_RS11140 and HMPREF1116_RS06450 and HMPREF1116_RS05075 and HMPREF1116_RS02620 and HMPREF1116_RS09630 and HMPREF1116_RS08435 and HMPREF1116_RS07020 and HMPREF1116_RS09080 and HMPREF1116_RS08460 and HMPREF1116_RS08425 and HMPREF1116_RS11625 and HMPREF1116_RS08455 and HMPREF1116_RS07040 and HMPREF1116_RS02935 and HMPREF1116_RS10370 and HMPREF1116_RS10010 and HMPREF1116_RS07010 and unknown gene and HMPREF1116_RS04620 and HMPREF1116_RS04255 and HMPREF1116_RS08465 and (HMPREF1116_RS10885 or HMPREF1116_RS11505 or HMPREF1116_RS11145) and HMPREF1116_RS11640 and HMPREF1116_RS03800 and HMPREF1116_RS06780 and HMPREF1116_RS11635 and HMPREF1116_RS02885 and HMPREF1116_RS05520 and HMPREF1116_RS07025 and HMPREF1116_RS04630 and HMPREF1116_RS07195 and HMPREF1116_RS07200 and HMPREF1116_RS05085 and HMPREF1116_RS04995 and HMPREF1116_RS11650 and HMPREF1116_RS11645 and HMPREF1116_RS03280 and HMPREF1116_RS07700 and HMPREF1116_RS07775 and HMPREF1116_RS08440 and HMPREF1116_RS06665 and HMPREF1116_RS02710 and HMPREF1116_RS09085 and HMPREF1116_RS09110 and HMPREF1116_RS07705 and HMPREF1116_RS02575 and HMPREF1116_RS10700 and HMPREF1116_RS08430 and HMPREF1116_RS07015 and HMPREF1116_RS09895 and HMPREF1116_RS06550 and HMPREF1116_RS07045 and HMPREF1116_RS04045 and HMPREF1116_RS08690 and HMPREF1116_RS08450 and HMPREF1116_RS07380 and HMPREF1116_RS02820 and HMPREF1116_RS08120 and HMPREF1116_RS10695 and HMPREF1116_RS09885 and HMPREF1116_RS03810 and HMPREF1116_RS07005 and HMPREF1116_RS08495 and HMPREF1116_RS08485 and HMPREF1116_RS07550 and HMPREF1116_RS04325 and HMPREF1116_RS08505 and HMPREF1116_RS11580 and HMPREF1116_RS08490 and HMPREF1116_RS08445 and HMPREF1116_RS09600 and HMPREF1116_RS08695 and HMPREF1116_RS11630 and HMPREF1116_RS09890 and HMPREF1116_RS07030 and HMPREF1116_RS06735 and HMPREF1116_RS11575 | -
RNA transcription | → RNA transcription | cytosol | - | HMPREF1116_RS07905 and unknown gene and HMPREF1116_RS08500 and HMPREF1116_RS10165 and (HMPREF1116_RS06530 or HMPREF1116_RS09405) and HMPREF1116_RS06525 and HMPREF1116_RS11365 and HMPREF1116_RS11420 and HMPREF1116_RS08520 and HMPREF1116_RS11360 and HMPREF1116_RS04300 and HMPREF1116_RS07310 and unknown gene | -
Boundary reactions, cytosol, leaves the system: 4-Hydroxy-benzyl alcohol; 5-deoxyribose; teichuronic acid (GlcA + GalNac, 45 repeating unit).
Boundary reactions, cytosol, both ways: 4,5-dihydroxy-2,3-pentanedione; Produced biomass; Peptidoglycan polymer (n-1 subunits).
Boundary reactions, extracellular space, both ways: meso-2,6-Diaminoheptanedioate; 7-Aminoclonazepam; Acetate; Acetaldehyde; N-acetyl-D-glucosamine; Adenosylcobalamin; L-alanyl-L-aspartate; L-alanyl-L-glutamine; L-alanyl-L-glutamate; L-alanylglycine; L-alanyl-L-histidine; L-alanyl-L-leucine; L-alanyl-L-threonine; 7-Amino Nitrozepam; L-arabinose; Arbutin; L-arginine; Biotin; calcium(2+); Cob(I)alamin; Cob(II)alamin; Cadmium; L-cysteinylglycine; Chloramphenicol; Chloride; Carbon dioxide; Co2+; Cu2+; L-cysteine; Clonazepam; Gemcitabine; 2,2-Difluorodeoxyuridine; Diacetyl; Ethanol; Fe2+; Fe3+; Folate; Formate; D-Fructose; D-Galactose; galactitol; D-Glucosamine; D-glucose; L-glutamine; Glycyl-L-asparagine; Glycyl-L-aspartate; glycine betaine; Gly-Cys; Glycyl-L-glutamine; Glycyl-L-glutamate; Glycylleucine; Glycyl-L-methionine; Glycylphenylalanine; Glycylproline; Glycyl-L-tyrosine; proton; Water; Hydrogen sulfide; Hg2+; L-histidine; L-isoleucine; potassium; L-lactate; Lactulose; Lactose; L-leucine; Maltose; Maltohexaose; maltotriose; D-Mannose; D-Methionine; L-methionine; L-methionyl-L-alanine; L-methionine-R-sulfoxide; L-Methionine Sulfoxide; magnesium; Mn2+; D-Mannitol; Menaquinone 7; Sodium; Nitrosochloramphenicol; Ammonium; NMN; Nitrazepam, Benzalin, Neozepam; O2; Lead; L-phenylalanine; Protoheme; hydrogenphosphate; (R)-Pantothenate; L-proline; Putrescine; Riboflavin; Salicin; D-glucitol; Siroheme; sulfate; Spermidine; Succinate; Sucrose; Thiamin; Trehalose; L-tyrosine; uracil; L-valine; Xanthine; Zinc.